A KEGG organism pathway
Organism: Helicobacter pylori India7 (Prokaryotes > Bacteria > Campylobacterota > Helicobacter)
Genes are placed on KEGG's reference pathway by orthology. The organism may not use every step.

[Reaction sequence 1]
1) Phosphoenolpyruvate + D-Erythrose 4-phosphate => 2-Dehydro-3-deoxy-D-arabino-heptonate 7-phosphate. Phosphoenolpyruvate + D-Erythrose 4-phosphate + H2O <=> 2-Dehydro-3-deoxy-D-arabino-heptonate 7-phosphate + Orthophosphate (R01826, EC 2.5.1.54). Catalysed by 3-deoxy-7-phosphoheptulonate synthase: HPIN_00640.
2) 2-Dehydro-3-deoxy-D-arabino-heptonate 7-phosphate => 3-Dehydroquinate. 2-Dehydro-3-deoxy-D-arabino-heptonate 7-phosphate <=> 3-Dehydroquinate + Orthophosphate (R03083, EC 4.2.3.4). Catalysed by 3-dehydroquinate synthase: aroB (HPIN_01285).
3) 3-Dehydroquinate => 3-Dehydroshikimate. 3-Dehydroquinate <=> 3-Dehydroshikimate + H2O (R03084, EC 4.2.1.10). Catalysed by 3-dehydroquinate dehydratase II: HPIN_01910.
4) 3-Dehydroshikimate => Shikimate. Shikimate + NADP+ <=> 3-Dehydroshikimate + NADPH + H+ (R02413, EC 1.1.1.25). Catalysed by shikimate dehydrogenase: aroE (HPIN_06600).
5) Shikimate => Shikimate 3-phosphate. ATP + Shikimate <=> ADP + Shikimate 3-phosphate (R02412, EC 2.7.1.71). Catalysed by shikimate kinase: aroK (HPIN_00765).
6) Shikimate 3-phosphate => 5-O-(1-Carboxyvinyl)-3-phosphoshikimate. Phosphoenolpyruvate + Shikimate 3-phosphate <=> Orthophosphate + 5-O-(1-Carboxyvinyl)-3-phosphoshikimate (R03460, EC 2.5.1.19). Catalysed by 3-phosphoshikimate 1-carboxyvinyltransferase: HPIN_05190.
7) 5-O-(1-Carboxyvinyl)-3-phosphoshikimate => Chorismate. 5-O-(1-Carboxyvinyl)-3-phosphoshikimate <=> Chorismate + Orthophosphate (R01714, EC 4.2.3.5). Catalysed by chorismate synthase: HPIN_03325.

[Reaction sequence 2]
1) Chorismate => Anthranilate. Chorismate + Ammonia <=> Anthranilate + Pyruvate + H2O (R00985, EC 4.1.3.27). Catalysed by anthranilate synthase component I: HPIN_06760; anthranilate synthase component II: HPIN_06755. Alternatively: Chorismate + L-Glutamine <=> Anthranilate + Pyruvate + L-Glutamate (R00986, EC 4.1.3.27). Catalysed by anthranilate synthase component I: HPIN_06760; anthranilate synthase component II: HPIN_06755.
2) Anthranilate => N-(5-Phospho-D-ribosyl)anthranilate. N-(5-Phospho-D-ribosyl)anthranilate + Diphosphate <=> Anthranilate + 5-Phospho-alpha-D-ribose 1-diphosphate (R01073, EC 2.4.2.18). Catalysed by anthranilate phosphoribosyltransferase: trpD (HPIN_06750).
3) N-(5-Phospho-D-ribosyl)anthranilate <=> 1-(2-Carboxyphenylamino)-1-deoxy-D-ribulose 5-phosphate (R03509, EC 5.3.1.24). Catalysed by indole-3-glycerol phosphate synthase / phosphoribosylanthranilate isomerase: HPIN_06745.
4) 1-(2-Carboxyphenylamino)-1-deoxy-D-ribulose 5-phosphate => Indoleglycerol phosphate. 1-(2-Carboxyphenylamino)-1-deoxy-D-ribulose 5-phosphate <=> Indoleglycerol phosphate + CO2 + H2O (R03508, EC 4.1.1.48). Catalysed by indole-3-glycerol phosphate synthase: HPIN_01250; indole-3-glycerol phosphate synthase / phosphoribosylanthranilate isomerase: HPIN_06745.
5) Indoleglycerol phosphate => L-Tryptophan. L-Serine + Indoleglycerol phosphate <=> L-Tryptophan + D-Glyceraldehyde 3-phosphate + H2O (R02722, EC 4.2.1.20). Catalysed by tryptophan synthase alpha chain: trpA (HPIN_06735); tryptophan synthase beta chain: HPIN_06740.

[Reaction sequence 3]
1) L-Aspartate => 4-Phospho-L-aspartate. ATP + L-Aspartate <=> ADP + 4-Phospho-L-aspartate (R00480, EC 2.7.2.4). Catalysed by aspartate kinase: HPIN_06485.
2) 4-Phospho-L-aspartate => L-Aspartate 4-semialdehyde. L-Aspartate 4-semialdehyde + Orthophosphate + NADP+ <=> 4-Phospho-L-aspartate + NADPH + H+ (R02291, EC 1.2.1.11). Catalysed by aspartate-semialdehyde dehydrogenase: HPIN_06265.
3) L-Aspartate 4-semialdehyde => L-Homoserine. L-Homoserine + NAD+ <=> L-Aspartate 4-semialdehyde + NADH + H+ (R01773, EC 1.1.1.3). Catalysed by homoserine dehydrogenase: HPIN_02485. Alternatively: L-Homoserine + NADP+ <=> L-Aspartate 4-semialdehyde + NADPH + H+ (R01775, EC 1.1.1.3). Catalysed by homoserine dehydrogenase: HPIN_02485.
4) L-Homoserine => O-Phospho-L-homoserine. ATP + L-Homoserine <=> ADP + O-Phospho-L-homoserine (R01771, EC 2.7.1.39). Catalysed by homoserine kinase: HPIN_01850.
5) O-Phospho-L-homoserine => L-Threonine. O-Phospho-L-homoserine + H2O <=> L-Threonine + Orthophosphate (R01466, EC 4.2.3.1). Catalysed by threonine synthase: HPIN_00470.

[Reaction sequence 4]
1) D-Fructose 6-phosphate + D-Glyceraldehyde 3-phosphate <=> D-Erythrose 4-phosphate + D-Xylulose 5-phosphate (R01067, EC 2.2.1.1). Catalysed by transketolase: HPIN_01650.
2) D-Erythrose 4-phosphate + D-Fructose 6-phosphate <=> Sedoheptulose 7-phosphate + D-Glyceraldehyde 3-phosphate. Sedoheptulose 7-phosphate + D-Glyceraldehyde 3-phosphate <=> D-Erythrose 4-phosphate + D-Fructose 6-phosphate (R08575, EC 2.2.1.2). Catalysed by transaldolase: HPIN_07635.
3) Sedoheptulose 7-phosphate + D-Glyceraldehyde 3-phosphate <=> D-Ribose 5-phosphate + D-Xylulose 5-phosphate (R01641, EC 2.2.1.1). Catalysed by transketolase: HPIN_01650.
4) D-Xylulose 5-phosphate <=> D-Ribulose 5-phosphate. D-Ribulose 5-phosphate <=> D-Xylulose 5-phosphate (R01529, EC 5.1.3.1). Catalysed by ribulose-phosphate 3-epimerase: HPIN_07360.
5) D-Ribulose 5-phosphate <=> D-Ribose 5-phosphate. D-Ribose 5-phosphate <=> D-Ribulose 5-phosphate (R01056, EC 5.3.1.6). Catalysed by ribose 5-phosphate isomerase B: HPIN_04005.

[Reaction sequence 5]
1) Oxaloacetate + Acetyl-CoA => Citrate. Citrate + CoA <=> Acetyl-CoA + H2O + Oxaloacetate (R00351, EC 2.3.3.1). Catalysed by citrate synthase: gltA (HPIN_00115).
2) Citrate => Isocitrate. Citrate <=> cis-Aconitate + H2O (R01325, EC 4.2.1.3). Catalysed by aconitate hydratase 2 / 2-methylisocitrate dehydratase: HPIN_02700. Then: Isocitrate <=> cis-Aconitate + H2O (R01900, EC 4.2.1.3). Catalysed by aconitate hydratase 2 / 2-methylisocitrate dehydratase: HPIN_02700. Alternatively: Citrate <=> Isocitrate (R01324, EC 4.2.1.3). Catalysed by aconitate hydratase 2 / 2-methylisocitrate dehydratase: HPIN_02700.
3) Isocitrate => 2-Oxoglutarate. Isocitrate + NADP+ <=> Oxalosuccinate + NADPH + H+ (R01899, EC 1.1.1.42). Catalysed by isocitrate dehydrogenase: HPIN_00120. Then: Oxalosuccinate <=> 2-Oxoglutarate + CO2 (R00268, EC 1.1.1.42). Catalysed by isocitrate dehydrogenase: HPIN_00120. Alternatively: Isocitrate + NADP+ <=> 2-Oxoglutarate + CO2 + NADPH + H+ (R00267, EC 1.1.1.42). Catalysed by isocitrate dehydrogenase: HPIN_00120.

[Reaction sequence 6]
1) L-Serine => O-Acetyl-L-serine. L-Serine + Acetyl-CoA <=> O-Acetyl-L-serine + CoA (R00586, EC 2.3.1.30). Catalysed by serine O-acetyltransferase: HPIN_06380.
2) O-Acetyl-L-serine + Hydrogen sulfide => L-Cysteine. O-Acetyl-L-serine + Hydrogen sulfide <=> L-Cysteine + Acetate (R00897, EC 2.5.1.47). Catalysed by cysteine synthase: HPIN_00520.

[Reaction sequence 7 (genes listed for only part of it)]
1) L-Aspartate => 4-Phospho-L-aspartate. Reaction R00480 (HPIN_06485), as in step 1 of reaction sequence 3.
2) 4-Phospho-L-aspartate => L-Aspartate 4-semialdehyde. Reaction R02291 (HPIN_06265), as in step 2 of reaction sequence 3.
3) L-Aspartate 4-semialdehyde => (2S,4S)-4-Hydroxy-2,3,4,5-tetrahydrodipicolinate. L-Aspartate 4-semialdehyde + Pyruvate <=> (2S,4S)-4-Hydroxy-2,3,4,5-tetrahydrodipicolinate + H2O (R10147, EC 4.3.3.7). Catalysed by 4-hydroxy-tetrahydrodipicolinate synthase: HPIN_02035.
4) (2S,4S)-4-Hydroxy-2,3,4,5-tetrahydrodipicolinate => 2,3,4,5-Tetrahydrodipicolinate. 2,3,4,5-Tetrahydrodipicolinate + NAD+ + H2O <=> (2S,4S)-4-Hydroxy-2,3,4,5-tetrahydrodipicolinate + NADH + H+ (R04198, EC 1.17.1.8). Catalysed by 4-hydroxy-tetrahydrodipicolinate reductase: HPIN_04355. Alternatively: 2,3,4,5-Tetrahydrodipicolinate + NADP+ + H2O <=> (2S,4S)-4-Hydroxy-2,3,4,5-tetrahydrodipicolinate + NADPH + H+ (R04199, EC 1.17.1.8). Catalysed by 4-hydroxy-tetrahydrodipicolinate reductase: HPIN_04355.
5) 2,3,4,5-Tetrahydrodipicolinate => N-Succinyl-2-L-amino-6-oxoheptanedioate. Succinyl-CoA + 2,3,4,5-Tetrahydrodipicolinate + H2O <=> CoA + N-Succinyl-2-L-amino-6-oxoheptanedioate (R04365, EC 2.3.1.117). Catalysed by 2,3,4,5-tetrahydropyridine-2,6-dicarboxylate N-succinyltransferase: HPIN_03515.
6) N-Succinyl-2-L-amino-6-oxoheptanedioate => N-Succinyl-LL-2,6-diaminoheptanedioate. Reaction R04475. No gene is listed for this step.
7) N-Succinyl-LL-2,6-diaminoheptanedioate => LL-2,6-Diaminoheptanedioate. N-Succinyl-LL-2,6-diaminoheptanedioate + H2O <=> Succinate + LL-2,6-Diaminoheptanedioate (R02734, EC 3.5.1.18). Catalysed by succinyl-diaminopimelate desuccinylase: HPIN_00925.
8) LL-2,6-Diaminoheptanedioate <=> meso-2,6-Diaminoheptanedioate (R02735, EC 5.1.1.7). Catalysed by diaminopimelate epimerase: dapF (HPIN_04045).
9) meso-2,6-Diaminoheptanedioate => L-Lysine. meso-2,6-Diaminoheptanedioate <=> L-Lysine + CO2 (R00451, EC 4.1.1.20). Catalysed by diaminopimelate decarboxylase: HPIN_01320.

[Reaction sequence 8 (genes listed for only part of it)]
1) Pyruvate => (S)-2-Acetolactate. Reaction R00226. No gene is listed for this step.
2) (S)-2-Acetolactate <=> 3-Hydroxy-3-methyl-2-oxobutanoic acid (R05071, EC 1.1.1.86). Catalysed by ketol-acid reductoisomerase: HPIN_01510.
3) 3-Hydroxy-3-methyl-2-oxobutanoic acid => (R)-2,3-Dihydroxy-3-methylbutanoate. (R)-2,3-Dihydroxy-3-methylbutanoate + NADP+ <=> 3-Hydroxy-3-methyl-2-oxobutanoic acid + NADPH + H+ (R04440, EC 1.1.1.86). Catalysed by ketol-acid reductoisomerase: HPIN_01510.
  Alternative to steps 2-3: (S)-2-Acetolactate => (R)-2,3-Dihydroxy-3-methylbutanoate. (R)-2,3-Dihydroxy-3-methylbutanoate + NADP+ <=> (S)-2-Acetolactate + NADPH + H+ (R04439, EC 1.1.1.86). Catalysed by ketol-acid reductoisomerase: HPIN_01510.
4) (R)-2,3-Dihydroxy-3-methylbutanoate => 3-Methyl-2-oxobutanoic acid. Reaction R04441. No gene is listed for this step.
5) 3-Methyl-2-oxobutanoic acid <=> L-Valine. L-Valine + 2-Oxoglutarate <=> 3-Methyl-2-oxobutanoic acid + L-Glutamate (R01214, EC 2.6.1.42). Catalysed by branched-chain amino acid aminotransferase: HPIN_07770.
6) New starting compound: 2-Oxobutanoate => (S)-2-Aceto-2-hydroxybutanoate. Reaction R08648. No gene is listed for this step.
7) (S)-2-Aceto-2-hydroxybutanoate <=> (R)-3-Hydroxy-3-methyl-2-oxopentanoate (R05069, EC 1.1.1.86). Catalysed by ketol-acid reductoisomerase: HPIN_01510.
8) (R)-3-Hydroxy-3-methyl-2-oxopentanoate => (R)-2,3-Dihydroxy-3-methylpentanoate. (R)-2,3-Dihydroxy-3-methylpentanoate + NADP+ <=> (R)-3-Hydroxy-3-methyl-2-oxopentanoate + NADPH + H+ (R05068, EC 1.1.1.86). Catalysed by ketol-acid reductoisomerase: HPIN_01510.
9) (R)-2,3-Dihydroxy-3-methylpentanoate => (S)-3-Methyl-2-oxopentanoic acid. Reaction R05070. No gene is listed for this step.
10) (S)-3-Methyl-2-oxopentanoic acid <=> L-Isoleucine. L-Isoleucine + 2-Oxoglutarate <=> (S)-3-Methyl-2-oxopentanoic acid + L-Glutamate (R02199, EC 2.6.1.42). Catalysed by branched-chain amino acid aminotransferase: HPIN_07770.

[Reaction sequence 9 (genes listed for only part of it)]
1) Glycerone phosphate <=> D-Glyceraldehyde 3-phosphate. D-Glyceraldehyde 3-phosphate <=> Glycerone phosphate (R01015, EC 5.3.1.1). Catalysed by triosephosphate isomerase (TIM): tpiA (HPIN_06170).
2) D-Glyceraldehyde 3-phosphate <=> 3-Phospho-D-glyceroyl phosphate. D-Glyceraldehyde 3-phosphate + Orthophosphate + NAD+ <=> 3-Phospho-D-glyceroyl phosphate + NADH + H+ (R01061, EC 1.2.1.12). Catalysed by glyceraldehyde 3-phosphate dehydrogenase (phosphorylating): HPIN_04690, HPIN_07080.
3) 3-Phospho-D-glyceroyl phosphate <=> 3-Phospho-D-glycerate. ATP + 3-Phospho-D-glycerate <=> ADP + 3-Phospho-D-glyceroyl phosphate (R01512, EC 2.7.2.3). Catalysed by phosphoglycerate kinase: pgk (HPIN_07075).
4) 3-Phospho-D-glycerate <=> 2-Phospho-D-glycerate. 2-Phospho-D-glycerate <=> 3-Phospho-D-glycerate (R01518, EC 5.4.2.12). Catalysed by 2,3-bisphosphoglycerate-independent phosphoglycerate mutase: HPIN_04970.
5) 2-Phospho-D-glycerate <=> Phosphoenolpyruvate. 2-Phospho-D-glycerate <=> Phosphoenolpyruvate + H2O (R00658, EC 4.2.1.11). Catalysed by enolase 1/2/3: eno (HPIN_00750).
6) Phosphoenolpyruvate => Pyruvate. Reaction R00200. No gene is listed for this step.

[Reaction sequence 10]
1) Chorismate <=> Prephenate (R01715, EC 5.4.99.5). Catalysed by chorismate mutase: HPIN_01325.
2) Prephenate => 3-(4-Hydroxyphenyl)pyruvate. Prephenate + NAD+ <=> 3-(4-Hydroxyphenyl)pyruvate + CO2 + NADH + H+ (R01728, EC 1.3.1.12). Catalysed by prephenate dehydrogenase: HPIN_07250.
3) 3-(4-Hydroxyphenyl)pyruvate => L-Tyrosine. L-Tyrosine + 2-Oxoglutarate <=> 3-(4-Hydroxyphenyl)pyruvate + L-Glutamate (R00734, EC 2.6.1.1). Catalysed by aspartate aminotransferase: HPIN_03280.

[Reaction sequence 11 (genes listed for only part of it)]
1) 3-Phospho-D-glycerate <=> 3-Phosphonooxypyruvate. 3-Phospho-D-glycerate + NAD+ <=> 3-Phosphonooxypyruvate + NADH + H+ (R01513, EC 1.1.1.95). Catalysed by D-3-phosphoglycerate dehydrogenase / 2-oxoglutarate reductase: HPIN_05210.
2) 3-Phosphonooxypyruvate <=> O-Phospho-L-serine. Reaction R04173. No gene is listed for this step.
3) O-Phospho-L-serine => L-Serine. O-Phospho-L-serine + H2O <=> L-Serine + Orthophosphate (R00582, EC 3.1.3.3). Catalysed by phosphoserine phosphatase: HPIN_03380.

[Further reactions]
  L-Cystathionine => L-Homocysteine. L-Cystathionine + H2O <=> L-Homocysteine + Ammonia + Pyruvate (R01286, EC 4.4.1.13). Catalysed by cysteine-S-conjugate beta-lyase: HPIN_00515.
  L-Methionine => S-Adenosyl-L-methionine. Orthophosphate + Diphosphate + S-Adenosyl-L-methionine <=> ATP + L-Methionine + H2O (R00177, EC 2.5.1.6). Catalysed by S-adenosylmethionine synthetase: HPIN_05980.
  S-Ribosyl-L-homocysteine => L-Homocysteine. S-Ribosyl-L-homocysteine <=> (S)-4,5-Dihydroxypentane-2,3-dione + L-Homocysteine (R01291, EC 4.4.1.21). Catalysed by S-ribosylhomocysteine lyase: HPIN_00510.
  L-Arginine => L-Ornithine + Urea. L-Arginine + H2O <=> L-Ornithine + Urea (R00551, EC 3.5.3.1). Catalysed by arginase: HPIN_07415.
  D-Fructose 1,6-bisphosphate <=> D-Glyceraldehyde 3-phosphate. D-Fructose 1,6-bisphosphate <=> Glycerone phosphate + D-Glyceraldehyde 3-phosphate (R01068, EC 4.1.2.13). Catalysed by fructose-bisphosphate aldolase, class II: HPIN_00855.
  (S)-1-Pyrroline-5-carboxylate => L-Proline. L-Proline + NADP+ <=> (S)-1-Pyrroline-5-carboxylate + NADPH + H+ (R01251, EC 1.5.1.2). Catalysed by pyrroline-5-carboxylate reductase: HPIN_05760.
  Phenylpyruvate => L-Phenylalanine. L-Phenylalanine + 2-Oxoglutarate <=> Phenylpyruvate + L-Glutamate (R00694, EC 2.6.1.1). Catalysed by aspartate aminotransferase: HPIN_03280.
  D-Ribose 5-phosphate => 5-Phospho-alpha-D-ribose 1-diphosphate. ATP + D-Ribose 5-phosphate <=> AMP + 5-Phospho-alpha-D-ribose 1-diphosphate (R01049, EC 2.7.6.1). Catalysed by ribose-phosphate pyrophosphokinase: HPIN_02925.
  L-Aspartate <=> Oxaloacetate. L-Aspartate + 2-Oxoglutarate <=> Oxaloacetate + L-Glutamate (R00355, EC 2.6.1.1). Catalysed by aspartate aminotransferase: HPIN_03280.
  L-Glutamate => L-Glutamine. ATP + L-Glutamate + Ammonia <=> ADP + Orthophosphate + L-Glutamine (R00253, EC 6.3.1.2). Catalysed by glutamine synthetase: HPIN_04345.
  Glycine <=> L-Serine. 5,10-Methylenetetrahydrofolate + Glycine + H2O <=> Tetrahydrofolate + L-Serine (R00945, EC 2.1.2.1). Catalysed by glycine hydroxymethyltransferase: HPIN_06220.
  L-Serine => Pyruvate. L-Serine <=> Pyruvate + Ammonia (R00220, EC 4.3.1.17). Catalysed by L-serine dehydratase: HPIN_00630.
  (S)-1-Pyrroline-5-carboxylate => L-Proline. L-Proline + NAD+ <=> (S)-1-Pyrroline-5-carboxylate + NADH + H+ (R01248, EC 1.5.1.2). Catalysed by pyrroline-5-carboxylate reductase: HPIN_05760.
  O-Phospho-L-serine => L-Cysteine. O-Phospho-L-serine + Hydrogen sulfide <=> L-Cysteine + Orthophosphate (R07274, EC 2.5.1.47). Catalysed by cysteine synthase: HPIN_00520.
  L-Leucine <=> 4-Methyl-2-oxopentanoate. L-Leucine + 2-Oxoglutarate <=> 4-Methyl-2-oxopentanoate + L-Glutamate (R01090, EC 2.6.1.42). Catalysed by branched-chain amino acid aminotransferase: HPIN_07770.

Name of this pathway: Biosynthesis of amino acids - Helicobacter pylori India7
KEGG pathway hpn01230
Class: Pathway map

[Modules complete in this genome]
  Cysteine biosynthesis, serine => cysteine (M00021)
  Shikimate pathway, phosphoenolpyruvate + erythrose-4P => chorismate (M00022)
  Tryptophan biosynthesis, chorismate => tryptophan (M00023)
  Citrate cycle, first carbon oxidation, oxaloacetate => 2-oxoglutarate (M00010)
  PRPP biosynthesis, ribose-5P => PRPP (M00005)
  Pentose phosphate pathway, non-oxidative phase, fructose-6P => ribose-5P (M00007)
  Threonine biosynthesis, aspartate => homoserine => threonine (M00018)
